One subsystem of model_Tgondii_sampler (BioSystemsUM/merlinv4_paper), a genome-scale metabolic model of Toxoplasma gondii ME49: 4 reactions and 4 genes.

1. 5-Methyl-3-oxo-4-hexenoyl-CoA + CoA <=> 3-Methylcrotonyl-CoA + Acetyl-CoA, EC 2.3.1.16
   5-Methyl-3-oxo-4-hexenoyl-CoA + CoA <=> 3-Methylcrotonyl-CoA + Acetyl-CoA  (inside)
   Genes: TGME49_273740

2. 7-Methyl-3-oxo-6-octenoyl-CoA + CoA <=> 5-Methylhex-4-enoyl-CoA + Acetyl-CoA, EC 2.3.1.16
   7-Methyl-3-oxo-6-octenoyl-CoA + CoA <=> 5-Methylhex-4-enoyl-CoA + Acetyl-CoA  (inside)
   Genes: TGME49_273740

3. (2E)-5-Methylhexa-2,4-dienoyl-CoA + H2O <=> 3-Hydroxy-5-methylhex-4-enoyl-CoA, EC 4.2.1.17
   H2O + (2E)-5-Methylhexa-2,4-dienoyl-CoA <=> 3-Hydroxy-5-methylhex-4-enoyl-CoA  (inside)
   Genes: TGME49_242390 or TGME49_317705

4. 3-Hydroxy-3-(4-methylpent-3-en-1-yl)glutaryl-CoA <=> 7-Methyl-3-oxo-6-octenoyl-CoA + Acetate, EC 4.1.3.4, 4.1.3.26
   3-Hydroxy-3-(4-methylpent-3-en-1-yl)glutaryl-CoA <=> Acetate + 7-Methyl-3-oxo-6-octenoyl-CoA  (inside)
   Genes: TGME49_204460

Subsystem: Geraniol degradation